Vitamin B6 metabolism in Homo sapiens
Subsystem of MALME_3M (SysBioChalmers/EnzymeConstrained_humanModels), a genome-scale metabolic model of Homo sapiens. It holds 10 reactions and 7 genes.

1. HMR_4064, EC 3.1.3.74
   H2O + pyridoxal-phosphate => Pi + pyridoxal  (cytosol)
   Genes: SH3BP1 or ENSG00000100101 or PHOSPHO2 or ENSG00000213160 or PDXP
   Evidence: PMID 1322411, 14522954

2. HMR_4065, EC 2.7.1.35
   ATP + pyridoxal => ADP + H+ + pyridoxal-phosphate  (cytosol)
   Genes: PDXK
   Evidence: PMID 6088736

3. HMR_4071, EC 1.1.3.12, 1.4.3.5
   H2O2 + pyridoxal <=> O2 + pyridoxine  (cytosol)
   Genes: PNPO
   Evidence: PMID 6088736, 9601034

4. HMR_4066, EC 2.7.1.35
   ATP + pyridoxine => ADP + H+ + pyridoxine-phosphate  (cytosol)
   Genes: PDXK
   Evidence: PMID 6088736

5. HMR_4067, EC 1.4.3.5
   O2 + pyridoxine-phosphate => H2O2 + pyridoxal-phosphate  (cytosol)
   Genes: PNPO
   Evidence: PMID 6088736, 9601034

6. HMR_8725, EC 3.1.3.74
   H2O + pyridoxine-phosphate => Pi + pyridoxine  (cytosol)
   Genes: PHOSPHO2 or PDXP

7. HMR_4068, EC 2.7.1.35
   ATP + pyridoxamine => ADP + H+ + pyridoxamine-phosphate  (cytosol)
   Genes: PDXK
   Evidence: PMID 6088736

8. HMR_4069, EC 1.4.3.5
   H2O + O2 + pyridoxamine-phosphate => H+ + H2O2 + NH3 + pyridoxal-phosphate  (cytosol)
   Genes: PNPO
   Evidence: PMID 6088736, 9601034

9. HMR_8724, EC 3.1.3.74
   H2O + pyridoxamine-phosphate => Pi + pyridoxamine  (cytosol)
   Genes: PHOSPHO2 or PDXP

10. HMR_4070, EC 1.4.3.5
   H2O + O2 + pyridoxamine => H+ + H2O2 + NH3 + pyridoxal  (cytosol)
   Genes: PNPO
   Evidence: PMID 6088736, 9601034